One subsystem of iCTH665 (maranasgroup/iCTH669), a genome-scale metabolic model of an organism or community that the file does not name: 7 reactions and 8 genes.
The model file names no subsystems; reactions are grouped by the subsystem or pathway that their identifiers have in BiGG, VMH, KEGG or MetaCyc, so a group may be only a fragment of its pathway.

1. ATP:IDP phosphotransferase, EC 2.7.4.6
   ATP_c + IDP_c <=> ADP_c + ITP_c  (cytosol)
   Genes: GenBank_Nucleoside__diphosphate_kinase_Clo1313_1508

2. 1-(5-phospho-D-ribosyl)-5-amino-4-imidazolecarboxylate carboxy-lyase, EC 4.1.1.21
   AIR_c + CO2_c => 5 Phosphoribosyl 4 carboxy 5 aminoimidazole c + H plus c  (cytosol)
   Genes: GenBank_phosphoribosylaminoimidazole_carboxylase,_catalytic_subunit_Clo1313_1008

3. Adenine phosphoribosyltransferase, EC 2.4.2.7
   AICAR_c + H plus c + PPi_c <=> 5-Amino-4-imidazolecarboxyamide + 5-Phospho-alpha-D-ribose 1-diphosphate  (cytosol)
   Genes: GenBank_D__tyrosyl__tRNATyr_deacylase_Clo1313_0910 or GenBank_adenine_phosphoribosyltransferase_Clo1313_0908

4. GMP:diphosphate 5-phospho-alpha-D-ribosyltransferase, EC 2.4.2.7, 2.4.2.8, 2.4.2.22
   Guanine_c + 5-Phospho-alpha-D-ribose 1-diphosphate => GMP_c + H plus c + PPi_c  (cytosol)
   Genes: GenBank_hypoxanthine_phosphoribosyltransferase_Clo1313_2927 or GenBank_adenine_phosphoribosyltransferase_Clo1313_0908

5. Guanine deaminase, EC 3.5.4.3
   Guanine_c + H2O_c + H plus c => NH3_c + xanthine  (cytosol)
   Genes: GenBank_CMP/dCMP_deaminase_zinc__binding_protein_Clo1313_0098

6. ATP diphosphohydrolase (diphosphate-forming), EC 3.6.1.8, 3.6.1.9
   ATP_c + H2O_c => AMP_c + H plus c + PPi_c  (cytosol)
   Genes: GenBank_MazG_family_protein_Clo1313_0245

7. AMP phosphoribohydrolase, EC 3.2.2.4, 3.2.2.10, 3.2.2.-
   AMP_c + H2O_c <=> Adenine_c + ribose 5 phosphate c  (cytosol)
   Genes: GenBank_DNA__apurinic_or_apyrimidinic_site_lyase_Clo1313_2726

Genes: GenBank_DNA__apurinic_or_apyrimidinic_site_lyase_Clo1313_2726, GenBank_Nucleoside__diphosphate_kinase_Clo1313_1508, GenBank_hypoxanthine_phosphoribosyltransferase_Clo1313_2927, GenBank_adenine_phosphoribosyltransferase_Clo1313_0908, GenBank_D__tyrosyl__tRNATyr_deacylase_Clo1313_0910, GenBank_phosphoribosylaminoimidazole_carboxylase,_catalytic_subunit_Clo1313_1008, GenBank_CMP/dCMP_deaminase_zinc__binding_protein_Clo1313_0098, GenBank_MazG_family_protein_Clo1313_0245

Subsystem: Purine metabolism